Fatty acid synthesis in Chlorobium phaeobacteroides DSM 266
Subsystem of AGORA2 Chlorobium phaeobacteroides DSM 266, a genome-scale metabolic model of Chlorobium phaeobacteroides DSM 266, version 2.01. It holds 128 reactions and 12 genes.

1. enoyl-[acyl-carrier-protein] reductase (NADH) (n-C10:0), EC 1.3.1.9
   H+ + NADH + trans-Dec-2-enoyl-[acyl-carrier protein] => Decanoyl-ACP (n-C10:0ACP) + NAD+  (cytosol)
   Genes: CPHA266_RS03535

2. 3-oxoacyl-[acyl-carrier-protein] synthase (n-C12:0), EC 2.3.1.41
   Decanoyl-ACP (n-C10:0ACP) + H+ + Malonyl-[acyl-carrier protein] => 3-Oxododecanoyl-[acyl-carrier protein] + acyl carrier protein + CO2  (cytosol)
   Genes: CPHA266_RS12900 and (CPHA266_RS12920 or CPHA266_RS05700)

3. 3-oxoacyl-[acyl-carrier-protein] reductase (n-C12:0), EC 1.1.1.100
   3-Oxododecanoyl-[acyl-carrier protein] + H+ + NADPH <=> (R)-3-Hydroxydodecanoyl-[acyl-carrier protein] + NADP+  (cytosol)
   Genes: CPHA266_RS05695 or CPHA266_RS12910 or CPHA266_RS02265 or CPHA266_RS12255

4. Fatty-acyl-ACP synthase (n-C14:0ACP), reversed
   acyl carrier protein + CO2 + H2O + Myristoyl-ACP (n-C14:0ACP) + 2 NADP+ => Dodecanoyl-ACP (n-C12:0ACP) + 3 H+ + Malonyl-[acyl-carrier protein] + 2 NADPH  (cytosol)

5. 3-oxoacyl-[acyl-carrier-protein] synthase (n-C14:0), EC 2.3.1.41
   Dodecanoyl-ACP (n-C12:0ACP) + H+ + Malonyl-[acyl-carrier protein] => 3-Oxotetradecanoyl-[acyl-carrier protein] + acyl carrier protein + CO2  (cytosol)
   Genes: (CPHA266_RS12920 or CPHA266_RS05700) and CPHA266_RS12900

6. 3-oxoacyl-[acyl-carrier-protein] reductase (n-C14:0), EC 1.1.1.100
   3-Oxotetradecanoyl-[acyl-carrier protein] + H+ + NADPH <=> (R)-3-Hydroxytetradecanoyl-[acyl-carrier protein] + NADP+  (cytosol)
   Genes: CPHA266_RS02265 or CPHA266_RS12255 or CPHA266_RS05695 or CPHA266_RS12910

7. 3-oxoacyl-[acyl-carrier-protein] synthase (n-C10:0), EC 2.3.1.41
   H+ + Malonyl-[acyl-carrier protein] + Octanoyl-ACP (n-C8:0ACP) => 3-Oxodecanoyl-[acyl-carrier protein] + acyl carrier protein + CO2  (cytosol)
   Genes: (CPHA266_RS05700 or CPHA266_RS12920) and CPHA266_RS12900

8. 3-oxoacyl-[acyl-carrier-protein] reductase (n-C10:0), EC 1.1.1.100
   3-Oxodecanoyl-[acyl-carrier protein] + H+ + NADPH <=> (R)-3-Hydroxydecanoyl-[acyl-carrier protein] + NADP+  (cytosol)
   Genes: CPHA266_RS12910 or CPHA266_RS05695 or CPHA266_RS12255 or CPHA266_RS02265

9. 10-methyl-undecanoyl-ACPmalonyl-[acyl-carrier-protein] C-acyltransferase (decarboxylating), EC 2.3.1.41
   10-methyl-undecanoyl-ACP + H+ + Malonyl-[acyl-carrier protein] => 12-methyl-3-oxo-tridecanoyl-ACP + acyl carrier protein + CO2  (cytosol)
   Genes: (CPHA266_RS05700 or CPHA266_RS12920) and CPHA266_RS12900

10. 12-methyl-3-oxo-tridecanoyl-ACPNADP+ oxidoreductase, EC 1.1.1.100
   12-methyl-3-oxo-tridecanoyl-ACP + H+ + NADPH <=> 12-methyl-3-hydroxy-tridecanoyl-ACP + NADP+  (cytosol)
   Genes: CPHA266_RS12910 or CPHA266_RS05695 or CPHA266_RS02265 or CPHA266_RS12255

11. 10-methyl-dodecanoyl-ACPmalonyl-[acyl-carrier-protein] C-acyltransferase (decarboxylating), EC 2.3.1.41
   10-methyl-dodecanoyl-ACP + H+ + Malonyl-[acyl-carrier protein] => 12-methyl-3-oxo-tetra-decanoyl-ACP + acyl carrier protein + CO2  (cytosol)
   Genes: (CPHA266_RS12920 or CPHA266_RS05700) and CPHA266_RS12900

12. 12-methyl-3-oxo-tetra-decanoyl-ACPNADP+ oxidoreductase, EC 1.1.1.100
   12-methyl-3-oxo-tetra-decanoyl-ACP + H+ + NADPH <=> 12-methyl-3-hydroxy-tetra-decanoyl-ACP + NADP+  (cytosol)
   Genes: CPHA266_RS12255 or CPHA266_RS02265 or CPHA266_RS05695 or CPHA266_RS12910

13. 12-methyl-3-hydroxy-tetra-decanoyl-ACP hydro-lyase, EC 4.2.1.59
   12-methyl-3-hydroxy-tetra-decanoyl-ACP => 12-methyl-trans-tetra-dec-2-enoyl-ACP + H2O  (cytosol)

14. 12mtmrs2eACP[c][e]:nad[c]P+ oxidoreductase (A-specific), EC 1.3.1.10
   12-methyl-trans-tetra-dec-2-enoyl-ACP + H+ + NADPH => 12-methyl-tetra-decanoyl-ACP + NADP+  (cytosol)
   Genes: CPHA266_RS05690

15. 12-methyl-tetra-decanoyl-ACPmalonyl-[acyl-carrier-protein] C-acyltransferase (decarboxylating), EC 2.3.1.41
   12-methyl-tetra-decanoyl-ACP + H+ + Malonyl-[acyl-carrier protein] => 14-methyl-3-oxo-hexa-decanoyl-ACP + acyl carrier protein + CO2  (cytosol)
   Genes: CPHA266_RS12900 and (CPHA266_RS05700 or CPHA266_RS12920)

16. 14-methyl-3-oxo-hexa-decanoyl-ACPNADP+ oxidoreductase, EC 1.1.1.100
   14-methyl-3-oxo-hexa-decanoyl-ACP + H+ + NADPH <=> 14-methyl-3-hydroxy-hexa-decanoyl-ACP + NADP+  (cytosol)
   Genes: CPHA266_RS12910 or CPHA266_RS05695 or CPHA266_RS12255 or CPHA266_RS02265

17. 14-methyl-3-hydroxy-hexa-decanoyl-ACP hydro-lyase, EC 4.2.1.59
   14-methyl-3-hydroxy-hexa-decanoyl-ACP => 14-methyl-trans-hexa-dec-2-enoyl-ACP + H2O  (cytosol)

18. 14mtpalm2eACP[c][e]:nad[c]P+ oxidoreductase (A-specific), EC 1.3.1.10
   14-methyl-trans-hexa-dec-2-enoyl-ACP + H+ + NADPH => 14-methyl-hexa-decanoyl-ACP + NADP+  (cytosol)
   Genes: CPHA266_RS05690

19. 14-methyl-trans-hexa-dec-2-enoyl-ACPNAD+ oxidoreductase (A-specific), EC 1.3.1.9
   14-methyl-trans-hexa-dec-2-enoyl-ACP + H+ + NADH => 14-methyl-hexa-decanoyl-ACP + NAD+  (cytosol)
   Genes: CPHA266_RS03535

20. 12-methyl-trans-tetra-dec-2-enoyl-ACPNAD+ oxidoreductase (A-specific), EC 1.3.1.9
   12-methyl-trans-tetra-dec-2-enoyl-ACP + H+ + NADH => 12-methyl-tetra-decanoyl-ACP + NAD+  (cytosol)
   Genes: CPHA266_RS03535

21. 11-methyl-dodecanoyl-ACPmalonyl-[acyl-carrier-protein] C-acyltransferase (decarboxylating), EC 2.3.1.41
   11-methyl-dodecanoyl-ACP + H+ + Malonyl-[acyl-carrier protein] => 13-methyl-3-oxo-tetra-decanoyl-ACP + acyl carrier protein + CO2  (cytosol)
   Genes: CPHA266_RS12900 and (CPHA266_RS05700 or CPHA266_RS12920)

22. 13-methyl-3-oxo-tetra-decanoyl-ACPNADP+ oxidoreductase, EC 1.1.1.100
   13-methyl-3-oxo-tetra-decanoyl-ACP + H+ + NADPH <=> 13-methyl-3-hydroxy-tetra-decanoyl-ACP + NADP+  (cytosol)
   Genes: CPHA266_RS12910 or CPHA266_RS05695 or CPHA266_RS02265 or CPHA266_RS12255

23. 13-methyl-3-hydroxy-tetra-decanoyl-ACP hydro-lyase, EC 4.2.1.59
   13-methyl-3-hydroxy-tetra-decanoyl-ACP => 13-methyl-trans-tetra-dec-2-enoyl-ACP + H2O  (cytosol)

24. 13mtmrs2eACP[c][e]:nad[c]P+ oxidoreductase (A-specific), EC 1.3.1.10
   13-methyl-trans-tetra-dec-2-enoyl-ACP + H+ + NADPH => 13-methyl-tetra-decanoyl-ACP + NADP+  (cytosol)
   Genes: CPHA266_RS05690

25. 13-methyl-tetra-decanoyl-ACPmalonyl-[acyl-carrier-protein] C-acyltransferase (decarboxylating), EC 2.3.1.41
   13-methyl-tetra-decanoyl-ACP + H+ + Malonyl-[acyl-carrier protein] => 15-methyl-3-oxo-hexa-decanoyl-ACP + acyl carrier protein + CO2  (cytosol)
   Genes: (CPHA266_RS12920 or CPHA266_RS05700) and CPHA266_RS12900

26. 15-methyl-3-oxo-hexa-decanoyl-ACPNADP+ oxidoreductase, EC 1.1.1.100
   15-methyl-3-oxo-hexa-decanoyl-ACP + H+ + NADPH <=> 15-methyl-3-hydroxy-hexa-decanoyl-ACP + NADP+  (cytosol)
   Genes: CPHA266_RS02265 or CPHA266_RS12255 or CPHA266_RS05695 or CPHA266_RS12910

27. 15-methyl-3-hydroxy-hexa-decanoyl-ACP hydro-lyase, EC 4.2.1.59
   15-methyl-3-hydroxy-hexa-decanoyl-ACP => 15-methyl-trans-hexa-dec-2-enoyl-ACP + H2O  (cytosol)

28. 15mtpalm2eACP[c][e]:nad[c]P+ oxidoreductase (A-specific), EC 1.3.1.10
   15-methyl-trans-hexa-dec-2-enoyl-ACP + H+ + NADPH => 15-methyl-hexa-decanoyl-ACP + NADP+  (cytosol)
   Genes: CPHA266_RS05690

29. 15-methyl-trans-hexa-dec-2-enoyl-ACPNAD+ oxidoreductase (A-specific), EC 1.3.1.9
   15-methyl-trans-hexa-dec-2-enoyl-ACP + H+ + NADH => 15-methyl-hexa-decanoyl-ACP + NAD+  (cytosol)
   Genes: CPHA266_RS03535

30. 13-methyl-trans-tetra-dec-2-enoyl-ACPNAD+ oxidoreductase (A-specific), EC 1.3.1.9
   13-methyl-trans-tetra-dec-2-enoyl-ACP + H+ + NADH => 13-methyl-tetra-decanoyl-ACP + NAD+  (cytosol)
   Genes: CPHA266_RS03535

31. 12-methyl-tridecanoyl-ACPmalonyl-[acyl-carrier-protein] C-acyltransferase (decarboxylating), EC 2.3.1.41
   12-methyl-tridecanoyl-ACP + H+ + Malonyl-[acyl-carrier protein] => 14-methyl-3-oxo-pentadecanoyl-ACP + acyl carrier protein + CO2  (cytosol)
   Genes: (CPHA266_RS05700 or CPHA266_RS12920) and CPHA266_RS12900

32. 14-methyl-3-oxo-pentadecanoyl-ACPNADP+ oxidoreductase, EC 1.1.1.100
   14-methyl-3-oxo-pentadecanoyl-ACP + H+ + NADPH <=> 14-methyl-3-hydroxy-pentadecanoyl-ACP + NADP+  (cytosol)
   Genes: CPHA266_RS05695 or CPHA266_RS12910 or CPHA266_RS02265 or CPHA266_RS12255

33. 3-oxoacyl-[acyl-carrier-protein] synthase (n-C16:0), EC 2.3.1.41
   H+ + Malonyl-[acyl-carrier protein] + Myristoyl-ACP (n-C14:0ACP) => 3-Oxohexadecanoyl-[acyl-carrier protein] + acyl carrier protein + CO2  (cytosol)
   Genes: (CPHA266_RS05700 or CPHA266_RS12920) and CPHA266_RS12900

34. 3-oxoacyl-[acyl-carrier-protein] reductase (n-C16:0), EC 1.1.1.100
   3-Oxohexadecanoyl-[acyl-carrier protein] + H+ + NADPH <=> R-3-hydroxypalmitoyl-[acyl-carrier protein] + NADP+  (cytosol)
   Genes: CPHA266_RS05695 or CPHA266_RS12910 or CPHA266_RS02265 or CPHA266_RS12255

35. 3-oxoacyl-[acyl-carrier-protein] synthase (n-C18:0), EC 2.3.1.41
   H+ + Malonyl-[acyl-carrier protein] + Palmitoyl-ACP (n-C16:0ACP) => 3-Oxooctadecanoyl-[acyl-carrier protein] + acyl carrier protein + CO2  (cytosol)
   Genes: (CPHA266_RS05700 or CPHA266_RS12920) and CPHA266_RS12900

36. 3-oxoacyl-[acyl-carrier-protein] reductase (n-C18:0), EC 1.1.1.100
   3-Oxooctadecanoyl-[acyl-carrier protein] + H+ + NADPH <=> (R)-3-Hydroxyoctadecanoyl-[acyl-carrier protein] + NADP+  (cytosol)
   Genes: CPHA266_RS05695 or CPHA266_RS12910 or CPHA266_RS12255 or CPHA266_RS02265

37. 2-methylpropionyl-ACPmalonyl-[acyl-carrier-protein] C-acyltransferase (decarboxylating), EC 2.3.1.41
   2-methylpropionyl-ACP,isobutyryl-ACP + H+ + Malonyl-[acyl-carrier protein] => 4-methyl-3-oxo-pentanoyl-ACP + acyl carrier protein + CO2  (cytosol)
   Genes: (CPHA266_RS12920 or CPHA266_RS05700) and CPHA266_RS12900

38. 4-methyl-3-oxo-pentanoyl-ACPNADP+ oxidoreductase, EC 1.1.1.100
   4-methyl-3-oxo-pentanoyl-ACP + H+ + NADPH <=> 4-methyl-3-hydroxy-pentanoyl-ACP + NADP+  (cytosol)
   Genes: CPHA266_RS02265 or CPHA266_RS12255 or CPHA266_RS05695 or CPHA266_RS12910

39. 3-methylbutanoyl-ACPmalonyl-[acyl-carrier-protein] C-acyltransferase (decarboxylating), EC 2.3.1.41
   3-methylbutanoyl-ACP,isovaleryl-ACP + H+ + Malonyl-[acyl-carrier protein] => 5-methyl-3-oxo-hexanoyl-ACP + acyl carrier protein + CO2  (cytosol)
   Genes: (CPHA266_RS12920 or CPHA266_RS05700) and CPHA266_RS12900

40. 5-methyl-3-oxo-hexanoyl-ACPNADP+ oxidoreductase, EC 1.1.1.100
   5-methyl-3-oxo-hexanoyl-ACP + H+ + NADPH <=> 5-methyl-3-hydroxy-hexanoyl-ACP + NADP+  (cytosol)
   Genes: CPHA266_RS05695 or CPHA266_RS12910 or CPHA266_RS12255 or CPHA266_RS02265

41. 5-methyl-3-hydroxy-hexanoyl-ACP hydro-lyase, EC 4.2.1.59
   5-methyl-3-hydroxy-hexanoyl-ACP => 5-methyl-trans-hex-2-enoyl-ACP + H2O  (cytosol)

42. 5mthex2eACP[c][e]:nad[c]P+ oxidoreductase (A-specific), EC 1.3.1.10
   5-methyl-trans-hex-2-enoyl-ACP + H+ + NADPH => 5-methyl-hexanoyl-ACP + NADP+  (cytosol)
   Genes: CPHA266_RS05690

43. 5-methyl-hexanoyl-ACPmalonyl-[acyl-carrier-protein] C-acyltransferase (decarboxylating), EC 2.3.1.41
   5-methyl-hexanoyl-ACP + H+ + Malonyl-[acyl-carrier protein] => 7-methyl-3-oxo-octanoyl-ACP + acyl carrier protein + CO2  (cytosol)
   Genes: (CPHA266_RS12920 or CPHA266_RS05700) and CPHA266_RS12900

44. 7-methyl-3-oxo-octanoyl-ACPNADP+ oxidoreductase, EC 1.1.1.100
   7-methyl-3-oxo-octanoyl-ACP + H+ + NADPH <=> 7-methyl-3-hydroxy-octanoyl-ACP + NADP+  (cytosol)
   Genes: CPHA266_RS12255 or CPHA266_RS02265 or CPHA266_RS12910 or CPHA266_RS05695

45. 7-methyl-3-hydroxy-octanoyl-ACP hydro-lyase, EC 4.2.1.59
   7-methyl-3-hydroxy-octanoyl-ACP => 7-methyl-trans-oct-2-enoyl-ACP + H2O  (cytosol)

46. 7mtoct2eACP[c][e]:nad[c]P+ oxidoreductase (A-specific), EC 1.3.1.10
   7-methyl-trans-oct-2-enoyl-ACP + H+ + NADPH => 7-methyl-octanoyl-ACP + NADP+  (cytosol)
   Genes: CPHA266_RS05690

47. 7-methyl-octanoyl-ACPmalonyl-[acyl-carrier-protein] C-acyltransferase (decarboxylating), EC 2.3.1.41
   7-methyl-octanoyl-ACP + H+ + Malonyl-[acyl-carrier protein] => 9-methyl-3-oxo-decanoyl-ACP + acyl carrier protein + CO2  (cytosol)
   Genes: (CPHA266_RS12920 or CPHA266_RS05700) and CPHA266_RS12900

48. 9-methyl-3-oxo-decanoyl-ACPNADP+ oxidoreductase, EC 1.1.1.100
   9-methyl-3-oxo-decanoyl-ACP + H+ + NADPH <=> 9-methyl-3-hydroxy-decanoyl-ACP + NADP+  (cytosol)
   Genes: CPHA266_RS02265 or CPHA266_RS12255 or CPHA266_RS12910 or CPHA266_RS05695

49. 9-methyl-3-hydroxy-decanoyl-ACP hydro-lyase, EC 4.2.1.59
   9-methyl-3-hydroxy-decanoyl-ACP => 9-methyl-trans-dec-2-enoyl-ACP + H2O  (cytosol)

50. 9mtdec2eACP[c][e]:nad[c]P+ oxidoreductase (A-specific, EC 1.3.1.10
   9-methyl-trans-dec-2-enoyl-ACP + H+ + NADPH => 9-methyl-decanoyl-ACP + NADP+  (cytosol)
   Genes: CPHA266_RS05690

51. 9-methyl-decanoyl-ACPmalonyl-[acyl-carrier-protein] C-acyltransferase (decarboxylating), EC 2.3.1.41
   9-methyl-decanoyl-ACP + H+ + Malonyl-[acyl-carrier protein] => 11-methyl-3-oxo-dodecanoyl-ACP + acyl carrier protein + CO2  (cytosol)
   Genes: CPHA266_RS12900 and (CPHA266_RS05700 or CPHA266_RS12920)

52. 11-methyl-3-oxo-dodecanoyl-ACPNADP+ oxidoreductase, EC 1.1.1.100
   11-methyl-3-oxo-dodecanoyl-ACP + H+ + NADPH <=> 11-methyl-3-hydroxy-dodecanoyl-ACP + NADP+  (cytosol)
   Genes: CPHA266_RS05695 or CPHA266_RS12910 or CPHA266_RS02265 or CPHA266_RS12255

53. 11-methyl-3-hydroxy-dodecanoyl-ACP hydro-lyase, EC 4.2.1.59
   11-methyl-3-hydroxy-dodecanoyl-ACP => 11-methyl-trans-dodec-2-enoyl-ACP + H2O  (cytosol)

54. 11mtddec2eACP[c][e]:nad[c]P+ oxidoreductase (A-specific), EC 1.3.1.10
   11-methyl-trans-dodec-2-enoyl-ACP + H+ + NADPH => 11-methyl-dodecanoyl-ACP + NADP+  (cytosol)
   Genes: CPHA266_RS05690

55. 11-methyl-trans-dodec-2-enoyl-ACPNAD+ oxidoreductase (A-specific), EC 1.3.1.9
   11-methyl-trans-dodec-2-enoyl-ACP + H+ + NADH => 11-methyl-dodecanoyl-ACP + NAD+  (cytosol)
   Genes: CPHA266_RS03535

56. 9-methyl-trans-dec-2-enoyl-ACPNAD+ oxidoreductase (A-specific), EC 1.3.1.9
   9-methyl-trans-dec-2-enoyl-ACP + H+ + NADH => 9-methyl-decanoyl-ACP + NAD+  (cytosol)
   Genes: CPHA266_RS03535

57. 7-methyl-trans-oct-2-enoyl-ACPNAD+ oxidoreductase (A-specific), EC 1.3.1.9
   7-methyl-trans-oct-2-enoyl-ACP + H+ + NADH => 7-methyl-octanoyl-ACP + NAD+  (cytosol)
   Genes: CPHA266_RS03535

58. 5-methyl-trans-hex-2-enoyl-ACPNAD+ oxidoreductase (A-specific), EC 1.3.1.9
   5-methyl-trans-hex-2-enoyl-ACP + H+ + NADH => 5-methyl-hexanoyl-ACP + NAD+  (cytosol)
   Genes: CPHA266_RS03535

59. 4-methyl-3-oxo-hexanoyl-ACPmalonyl-[acyl-carrier-protein] C-acyltransferase (decarboxylating), EC 2.3.1.41
   2-methylbutanoyl-ACP,2-methylbutyryl-ACP + H+ + Malonyl-[acyl-carrier protein] => 4-methyl-3-oxo-hexanoyl-ACP + acyl carrier protein + CO2  (cytosol)
   Genes: (CPHA266_RS12920 or CPHA266_RS05700) and CPHA266_RS12900

60. 4-methyl-3-oxo-hexanoyl-ACPNADP+ oxidoreductase, EC 1.1.1.100
   4-methyl-3-oxo-hexanoyl-ACP + H+ + NADPH <=> 4-methyl-3-hydroxy-hexanoyl-ACP + NADP+  (cytosol)
   Genes: CPHA266_RS12910 or CPHA266_RS05695 or CPHA266_RS12255 or CPHA266_RS02265

61. 4-methyl-3-hydroxy-hexanoyl-ACP hydro-lyase, EC 4.2.1.59
   4-methyl-3-hydroxy-hexanoyl-ACP => 4-methyl-trans-hex-2-enoyl-ACP + H2O  (cytosol)

62. 4mthex2eACP[c][e]:nad[c]P+ oxidoreductase (A-specific), EC 1.3.1.10
   4-methyl-trans-hex-2-enoyl-ACP + H+ + NADPH => 4-methyl-hexanoyl-ACP + NADP+  (cytosol)
   Genes: CPHA266_RS05690

63. 4-methyl-hexanoyl-ACPmalonyl-[acyl-carrier-protein] C-acyltransferase (decarboxylating), EC 2.3.1.41
   4-methyl-hexanoyl-ACP + H+ + Malonyl-[acyl-carrier protein] => 6-methyl-3-oxo-octanoyl-ACP + acyl carrier protein + CO2  (cytosol)
   Genes: CPHA266_RS12900 and (CPHA266_RS12920 or CPHA266_RS05700)

64. 6-methyl-3-oxo-octanoyl-ACPNADP+ oxidoreductase, EC 1.1.1.100
   6-methyl-3-oxo-octanoyl-ACP + H+ + NADPH <=> 6-methyl-3-hydroxy-octanoyl-ACP + NADP+  (cytosol)
   Genes: CPHA266_RS05695 or CPHA266_RS12910 or CPHA266_RS12255 or CPHA266_RS02265

65. 6-methyl-3-hydroxy-octanoyl-ACP hydro-lyase, EC 4.2.1.59
   6-methyl-3-hydroxy-octanoyl-ACP => 6-methyl-trans-oct-2-enoyl-ACP + H2O  (cytosol)

66. 6mtoct2eACP[c][e]:nad[c]P+ oxidoreductase (A-specific), EC 1.3.1.10
   6-methyl-trans-oct-2-enoyl-ACP + H+ + NADPH => 6-methyl-octanoyl-ACP + NADP+  (cytosol)
   Genes: CPHA266_RS05690

67. 6-methyl-octanoyl-ACPmalonyl-[acyl-carrier-protein] C-acyltransferase (decarboxylating), EC 2.3.1.41
   6-methyl-octanoyl-ACP + H+ + Malonyl-[acyl-carrier protein] => 8-methyl-3-oxo-decanoyl-ACP + acyl carrier protein + CO2  (cytosol)
   Genes: (CPHA266_RS05700 or CPHA266_RS12920) and CPHA266_RS12900

68. 8-methyl-3-oxo-decanoyl-ACPNADP+ oxidoreductase, EC 1.1.1.100
   8-methyl-3-oxo-decanoyl-ACP + H+ + NADPH <=> 8-methyl-3-hydroxy-decanoyl-ACP + NADP+  (cytosol)
   Genes: CPHA266_RS12255 or CPHA266_RS02265 or CPHA266_RS12910 or CPHA266_RS05695

69. 8-methyl-3-hydroxy-decanoyl-ACP hydro-lyase, EC 4.2.1.59
   8-methyl-3-hydroxy-decanoyl-ACP => 8-methyl-trans-dec-2-enoyl-ACP + H2O  (cytosol)

70. 8mtdec2eACP[c][e]:nad[c]P+ oxidoreductase (A-specific), EC 1.3.1.10
   8-methyl-trans-dec-2-enoyl-ACP + H+ + NADPH => 8-methyl-decanoyl-ACP + NADP+  (cytosol)
   Genes: CPHA266_RS05690

71. 8-methyl-decanoyl-ACPmalonyl-[acyl-carrier-protein] C-acyltransferase (decarboxylating), EC 2.3.1.41
   8-methyl-decanoyl-ACP + H+ + Malonyl-[acyl-carrier protein] => 10-methyl-3-oxo-dodecanoyl-ACP + acyl carrier protein + CO2  (cytosol)
   Genes: CPHA266_RS12900 and (CPHA266_RS05700 or CPHA266_RS12920)

72. 10-methyl-3-oxo-dodecanoyl-ACPNADP+ oxidoreductase, EC 1.1.1.100
   10-methyl-3-oxo-dodecanoyl-ACP + H+ + NADPH <=> 10-methyl-3-hydroxy-dodecanoyl-ACP + NADP+  (cytosol)
   Genes: CPHA266_RS12255 or CPHA266_RS02265 or CPHA266_RS12910 or CPHA266_RS05695

73. 10-methyl-3-hydroxy-dodecanoyl-ACP hydro-lyase, EC 4.2.1.59
   10-methyl-3-hydroxy-dodecanoyl-ACP => 10-methyl-trans-dodec-2-enoyl-ACP + H2O  (cytosol)

74. 10mtddec2eACP[c][e]:nad[c]P+ oxidoreductase (A-specific), EC 1.3.1.10
   10-methyl-trans-dodec-2-enoyl-ACP + H+ + NADPH => 10-methyl-dodecanoyl-ACP + NADP+  (cytosol)
   Genes: CPHA266_RS05690

75. 10-methyl-trans-dodec-2-enoyl-ACPNAD+ oxidoreductase (A-specific), EC 1.3.1.9
   10-methyl-trans-dodec-2-enoyl-ACP + H+ + NADH => 10-methyl-dodecanoyl-ACP + NAD+  (cytosol)
   Genes: CPHA266_RS03535

76. 8-methyl-trans-dec-2-enoyl-ACPNAD+ oxidoreductase (A-specific), EC 1.3.1.9
   8-methyl-trans-dec-2-enoyl-ACP + H+ + NADH => 8-methyl-decanoyl-ACP + NAD+  (cytosol)
   Genes: CPHA266_RS03535

77. 6-methyl-trans-oct-2-enoyl-ACPNAD+ oxidoreductase (A-specific), EC 1.3.1.9
   6-methyl-trans-oct-2-enoyl-ACP + H+ + NADH => 6-methyl-octanoyl-ACP + NAD+  (cytosol)
   Genes: CPHA266_RS03535

78. 4-methyl-trans-hex-2-enoyl-ACPNAD+ oxidoreductase (A-specific), EC 1.3.1.9
   4-methyl-trans-hex-2-enoyl-ACP + H+ + NADH => 4-methyl-hexanoyl-ACP + NAD+  (cytosol)
   Genes: CPHA266_RS03535

79. 4-methyl-pentanoyl-ACPmalonyl-[acyl-carrier-protein] C-acyltransferase (decarboxylating), EC 2.3.1.41
   4-methyl-pentanoyl-ACP + H+ + Malonyl-[acyl-carrier protein] => 6-methyl-3-oxo-heptanoyl-ACP + acyl carrier protein + CO2  (cytosol)
   Genes: (CPHA266_RS05700 or CPHA266_RS12920) and CPHA266_RS12900

80. 6-methyl-3-oxo-heptanoyl-ACPNADP+ oxidoreductase, EC 1.1.1.100
   6-methyl-3-oxo-heptanoyl-ACP + H+ + NADPH <=> 6-methyl-3-hydroxy-heptanoyl-ACP + NADP+  (cytosol)
   Genes: CPHA266_RS12255 or CPHA266_RS02265 or CPHA266_RS12910 or CPHA266_RS05695

81. 3-oxoacyl-[acyl-carrier-protein] synthase (n-C6:0), EC 2.3.1.41
   Butyryl-ACP (n-C4:0ACP) + H+ + Malonyl-[acyl-carrier protein] => 3-Oxohexanoyl-[acyl-carrier protein] + acyl carrier protein + CO2  (cytosol)
   Genes: CPHA266_RS12900 and (CPHA266_RS05700 or CPHA266_RS12920)

82. 3-oxoacyl-[acyl-carrier-protein] reductase (n-C6:0), EC 1.1.1.100
   3-Oxohexanoyl-[acyl-carrier protein] + H+ + NADPH <=> (R)-3-Hydroxyhexanoyl-[acyl-carrier protein] + NADP+  (cytosol)
   Genes: CPHA266_RS05695 or CPHA266_RS12910 or CPHA266_RS12255 or CPHA266_RS02265

83. 6-methyl-heptanoyl-ACPmalonyl-[acyl-carrier-protein] C-acyltransferase (decarboxylating), EC 2.3.1.41
   6-methyl-heptanoyl-ACP + H+ + Malonyl-[acyl-carrier protein] => 8-methyl-3-oxo-nonanoyl-ACP + acyl carrier protein + CO2  (cytosol)
   Genes: CPHA266_RS12900 and (CPHA266_RS12920 or CPHA266_RS05700)

84. 8-methyl-3-oxo-nonanoyl-ACPNADP+ oxidoreductase, EC 1.1.1.100
   8-methyl-3-oxo-nonanoyl-ACP + H+ + NADPH <=> 8-methyl-3-hydroxy-nonanoyl-ACP + NADP+  (cytosol)
   Genes: CPHA266_RS02265 or CPHA266_RS12255 or CPHA266_RS05695 or CPHA266_RS12910

85. 3-oxoacyl-[acyl-carrier-protein] synthase (n-C8:0), EC 2.3.1.41
   H+ + Hexanoyl-ACP (n-C6:0ACP) + Malonyl-[acyl-carrier protein] => 3-Oxooctanoyl-[acyl-carrier protein] + acyl carrier protein + CO2  (cytosol)
   Genes: (CPHA266_RS12920 or CPHA266_RS05700) and CPHA266_RS12900

86. 3-oxoacyl-[acyl-carrier-protein] reductase (n-C8:0), EC 1.1.1.100
   3-Oxooctanoyl-[acyl-carrier protein] + H+ + NADPH <=> (R)-3-Hydroxyoctanoyl-[acyl-carrier protein] + NADP+  (cytosol)
   Genes: CPHA266_RS05695 or CPHA266_RS12910 or CPHA266_RS02265 or CPHA266_RS12255

87. 8-methyl-nonanoyl-ACPmalonyl-[acyl-carrier-protein] C-acyltransferase (decarboxylating), EC 2.3.1.41
   8-methyl-nonanoyl-ACP + H+ + Malonyl-[acyl-carrier protein] => 10-methyl-3-oxo-undecanoyl-ACP + acyl carrier protein + CO2  (cytosol)
   Genes: CPHA266_RS12900 and (CPHA266_RS05700 or CPHA266_RS12920)

88. 10-methyl-3-oxo-undecanoyl-ACPNADP+ oxidoreductase, EC 1.1.1.100
   10-methyl-3-oxo-undecanoyl-ACP + H+ + NADPH <=> 10-methyl-3-hydroxy-undecanoyl-ACP + NADP+  (cytosol)
   Genes: CPHA266_RS02265 or CPHA266_RS12255 or CPHA266_RS12910 or CPHA266_RS05695

89. beta-ketoacyl-ACP synthase, EC 2.3.1.41
   Acetyl-ACP + H+ + Malonyl-[acyl-carrier protein] => acyl carrier protein + Acetoacetyl-ACP + CO2  (cytosol)
   Genes: CPHA266_RS12900 and (CPHA266_RS12920 or CPHA266_RS05700)

90. 3-oxoacyl-[acyl-carrier-protein] reductase (n-C4:0), EC 1.1.1.100
   Acetoacetyl-ACP + H+ + NADPH <=> (3R)-3-Hydroxyacyl-[acyl-carrier protein] + NADP+  (cytosol)
   Genes: CPHA266_RS05695 or CPHA266_RS12910 or CPHA266_RS12255 or CPHA266_RS02265

91. enoyl-[acyl-carrier-protein] reductase (NADPH) (n-C10:0), EC 1.3.1.10
   H+ + NADPH + trans-Dec-2-enoyl-[acyl-carrier protein] => Decanoyl-ACP (n-C10:0ACP) + NADP+  (cytosol)
   Genes: CPHA266_RS05690

92. 10mtundec2eACP[c][e]:nad[c]P+ oxidoreductase (A-specific), EC 1.3.1.10
   10-methyl-trans-undec-2-enoyl-ACP + H+ + NADPH => 10-methyl-undecanoyl-ACP + NADP+  (cytosol)
   Genes: CPHA266_RS05690

93. 10-methyl-trans-undec-2-enoyl-ACPNAD+ oxidoreductase (A-specific), EC 1.3.1.9
   10-methyl-trans-undec-2-enoyl-ACP + H+ + NADH => 10-methyl-undecanoyl-ACP + NAD+  (cytosol)
   Genes: CPHA266_RS03535

94. enoyl-[acyl-carrier-protein] reductase (NADH) (n-C12:0), EC 1.3.1.9
   H+ + NADH + trans-Dodec-2-enoyl-[acyl-carrier protein] => Dodecanoyl-ACP (n-C12:0ACP) + NAD+  (cytosol)
   Genes: CPHA266_RS03535

95. enoyl-[acyl-carrier-protein] reductase (NADPH) (n-C12:0), EC 1.3.1.10
   H+ + NADPH + trans-Dodec-2-enoyl-[acyl-carrier protein] => Dodecanoyl-ACP (n-C12:0ACP) + NADP+  (cytosol)
   Genes: CPHA266_RS05690

96. 12mttritec2eACP[c][e]:nad[c]P+ oxidoreductase (A-specific), EC 1.3.1.10
   12-methyl-trans-tridec-2-enoyl-ACP + H+ + NADPH => 12-methyl-tridecanoyl-ACP + NADP+  (cytosol)
   Genes: CPHA266_RS05690

97. 12-methyl-trans-tridec-2-enoyl-ACPNAD+ oxidoreductase (A-specific), EC 1.3.1.9
   12-methyl-trans-tridec-2-enoyl-ACP + H+ + NADH => 12-methyl-tridecanoyl-ACP + NAD+  (cytosol)
   Genes: CPHA266_RS03535

98. enoyl-[acyl-carrier-protein] reductase (NADH) (n-C14:0), EC 1.3.1.9
   H+ + NADH + trans-Tetradec-2-enoyl-[acyl-carrier protein] => Myristoyl-ACP (n-C14:0ACP) + NAD+  (cytosol)
   Genes: CPHA266_RS03535

99. enoyl-[acyl-carrier-protein] reductase (NADPH) (n-C14:0), EC 1.3.1.10
   H+ + NADPH + trans-Tetradec-2-enoyl-[acyl-carrier protein] => Myristoyl-ACP (n-C14:0ACP) + NADP+  (cytosol)
   Genes: CPHA266_RS05690

100. 14mtpentdec2eACP[c][e]:nad[c]P+ oxidoreductase (A-specific), EC 1.3.1.10
   14-methyl-trans-pentadec-2-enoyl-ACP + H+ + NADPH => 14-methyl-pentadecanoyl-ACP + NADP+  (cytosol)
   Genes: CPHA266_RS05690

101. 14-methyl-trans-pentadec-2-enoyl-ACPNAD+ oxidoreductase (A-specific), EC 1.3.1.9
   14-methyl-trans-pentadec-2-enoyl-ACP + H+ + NADH => 14-methyl-pentadecanoyl-ACP + NAD+  (cytosol)
   Genes: CPHA266_RS03535

102. enoyl-[acyl-carrier-protein] reductase (NADH) (n-C16:0), EC 1.3.1.9
   H+ + NADH + trans-Hexadec-2-enoyl-[acyl-carrier protein] => NAD+ + Palmitoyl-ACP (n-C16:0ACP)  (cytosol)
   Genes: CPHA266_RS03535

103. enoyl-[acyl-carrier-protein] reductase (NADPH) (n-C16:0), EC 1.3.1.10
   H+ + NADPH + trans-Hexadec-2-enoyl-[acyl-carrier protein] => NADP+ + Palmitoyl-ACP (n-C16:0ACP)  (cytosol)
   Genes: CPHA266_RS05690

104. enoyl-[acyl-carrier-protein] reductase (NADH) (n-C18:0), EC 1.3.1.9
   H+ + NADH + trans-octadec-2-enoyl-[acyl-carrier protein] => NAD+ + Octadecanoyl-ACP (n-C18:0ACP)  (cytosol)
   Genes: CPHA266_RS03535

105. enoyl-[acyl-carrier-protein] reductase (NADPH) (n-C18:0), EC 1.3.1.10
   H+ + NADPH + trans-octadec-2-enoyl-[acyl-carrier protein] => NADP+ + Octadecanoyl-ACP (n-C18:0ACP)  (cytosol)
   Genes: CPHA266_RS05690

106. enoyl-[acyl-carrier-protein] reductase (NADH) (n-C4:0), EC 1.3.1.9
   But-2-enoyl-[acyl-carrier protein] + H+ + NADH => Butyryl-ACP (n-C4:0ACP) + NAD+  (cytosol)
   Genes: CPHA266_RS03535

107. enoyl-[acyl-carrier-protein] reductase (NADPH) (n-C4:0), EC 1.3.1.10
   But-2-enoyl-[acyl-carrier protein] + H+ + NADPH => Butyryl-ACP (n-C4:0ACP) + NADP+  (cytosol)
   Genes: CPHA266_RS05690

108. 4mtpent2eACP[c][e]:nad[c]P+ oxidoreductase (A-specific), EC 1.3.1.10
   4-methyl-trans-pent-2-enoyl-ACP + H+ + NADPH => 4-methyl-pentanoyl-ACP + NADP+  (cytosol)
   Genes: CPHA266_RS05690

109. 4-methyl-trans-pent-2-enoyl-ACPNAD+ oxidoreductase (A-specific), EC 1.3.1.9
   4-methyl-trans-pent-2-enoyl-ACP + H+ + NADH => 4-methyl-pentanoyl-ACP + NAD+  (cytosol)
   Genes: CPHA266_RS03535

110. enoyl-[acyl-carrier-protein] reductase (NADH) (n-C6:0), EC 1.3.1.9
   H+ + NADH + trans-Hex-2-enoyl-[acyl-carrier protein] => Hexanoyl-ACP (n-C6:0ACP) + NAD+  (cytosol)
   Genes: CPHA266_RS03535

111. enoyl-[acyl-carrier-protein] reductase (NADPH) (n-C6:0), EC 1.3.1.10
   H+ + NADPH + trans-Hex-2-enoyl-[acyl-carrier protein] => Hexanoyl-ACP (n-C6:0ACP) + NADP+  (cytosol)
   Genes: CPHA266_RS05690

112. 6mthept2eACP[c][e]:nad[c]P+ oxidoreductase (A-specific), EC 1.3.1.10
   6-methyl-trans-hept-2-enoyl-ACP + H+ + NADPH => 6-methyl-heptanoyl-ACP + NADP+  (cytosol)
   Genes: CPHA266_RS05690

113. 6-methyl-trans-hept-2-enoyl-ACPNAD+ oxidoreductase (A-specific), EC 1.3.1.9
   6-methyl-trans-hept-2-enoyl-ACP + H+ + NADH => 6-methyl-heptanoyl-ACP + NAD+  (cytosol)
   Genes: CPHA266_RS03535

114. enoyl-[acyl-carrier-protein] reductase (NADH) (n-C8:0), EC 1.3.1.9
   H+ + NADH + trans-Oct-2-enoyl-[acyl-carrier protein] => NAD+ + Octanoyl-ACP (n-C8:0ACP)  (cytosol)
   Genes: CPHA266_RS03535

115. enoyl-[acyl-carrier-protein] reductase (NADPH) (n-C8:0), EC 1.3.1.10
   H+ + NADPH + trans-Oct-2-enoyl-[acyl-carrier protein] => NADP+ + Octanoyl-ACP (n-C8:0ACP)  (cytosol)
   Genes: CPHA266_RS05690

116. 8mtnon2eACP[c][e]:nad[c]P+ oxidoreductase (A-specific), EC 1.3.1.10
   8-methyl-trans-non-2-enoyl-ACP + H+ + NADPH => 8-methyl-nonanoyl-ACP + NADP+  (cytosol)
   Genes: CPHA266_RS05690

117. 8-methyl-trans-non-2-enoyl-ACPNAD+ oxidoreductase (A-specific), EC 1.3.1.9
   8-methyl-trans-non-2-enoyl-ACP + H+ + NADH => 8-methyl-nonanoyl-ACP + NAD+  (cytosol)
   Genes: CPHA266_RS03535

118. Fatty-Acid- Coenzyme A Ligase (Tetradecanoate), EC 6.2.1.3
   ATP + CoA + tetradecanoate (n-C14:0) => AMP + Diphosphate + Tetradecanoyl-CoA (n-C14:0CoA)  (cytosol)
   Genes: CPHA266_RS13405 or CPHA266_RS07830 or CPHA266_RS02845

119. C160 Fatty Acid Activation, EC 6.2.1.3
   ATP + CoA + Hexadecanoate (n-C16:0) => AMP + Palmitoyl-CoA (n-C16:0CoA) + Diphosphate  (cytosol)
   Genes: CPHA266_RS13405 or CPHA266_RS07830 or CPHA266_RS02845

120. Fatty-Acid- Coenzyme A Ligase (Hexadecenoate)
   ATP + CoA + Hexadecenoate (n-C16:1) <=> AMP + Hexadecenoyl-CoA (n-C16:1CoA) + Diphosphate  (cytosol)
   Genes: CPHA266_RS13405 or CPHA266_RS02845 or CPHA266_RS07830

121. C180 Fatty Acid Activation, EC 6.2.1.3
   ATP + CoA + octadecanoate (n-C18:0) => AMP + Diphosphate + Stearoyl-CoA (n-C18:0CoA)  (cytosol)
   Genes: CPHA266_RS07830 or CPHA266_RS02845 or CPHA266_RS13405

122. C181 Fatty Acid Activation, EC 6.2.1.3
   ATP + CoA + octadecenoate (n-C18:1) => AMP + Octadecenoyl-CoA (n-C18:1CoA) + Diphosphate  (cytosol)
   Genes: CPHA266_RS13405 or CPHA266_RS07830 or CPHA266_RS02845

123. fatty-acid--CoA ligase (ANTEISO15), EC 6.2.1.3
   ATP + CoA + Fatty acid (Anteiso-C15:0) <=> fa4coa,Anteiso-C15:0 CoA Anteisopentadecanoyl-CoA + AMP + Diphosphate  (cytosol)
   Genes: CPHA266_RS13405 or CPHA266_RS07830 or CPHA266_RS02845

124. fatty-acid--CoA ligase (ANTEISO17), EC 6.2.1.3
   ATP + CoA + Fatty acid (Anteiso-C17:0) <=> fa12coa,Anteiso-C17:0 CoA Anteisoheptadecanoyl-CoA + AMP + Diphosphate  (cytosol)
   Genes: CPHA266_RS07830 or CPHA266_RS02845 or CPHA266_RS13405

125. fatty-acid--CoA ligase (ISO14), EC 6.2.1.3
   ATP + CoA + Fatty acid (Iso-C14:0) <=> AMP + fa1coa,Iso-C14:0 CoA Isotetradecanoyl-CoA + Diphosphate  (cytosol)
   Genes: CPHA266_RS07830 or CPHA266_RS02845 or CPHA266_RS13405

126. fatty-acid--CoA ligase (ISO15), EC 6.2.1.3
   ATP + CoA + Fatty acid (Iso-C15:0) <=> AMP + fa3coa,Iso-C15:0 CoA Isopentadecanoyl-CoA + Diphosphate  (cytosol)
   Genes: CPHA266_RS07830 or CPHA266_RS02845 or CPHA266_RS13405

127. fatty-acid--CoA ligase (ISO16), EC 6.2.1.3
   ATP + CoA + Fatty acid (iso-C16:0) <=> AMP + fa6coa,Iso-C16:0 CoA Isohexadecanoyl-CoA + Diphosphate  (cytosol)
   Genes: CPHA266_RS02845 or CPHA266_RS07830 or CPHA266_RS13405

128. fatty-acid--CoA ligase (ISO17), EC 6.2.1.3
   ATP + CoA + Fatty acid (Iso-C17:0) <=> AMP + fa11coa, Iso-C17:0 CoA Isoheptadecanoyl-CoA + Diphosphate  (cytosol)
   Genes: CPHA266_RS02845 or CPHA266_RS07830 or CPHA266_RS13405

Genes: CPHA266_RS12910, CPHA266_RS05695, CPHA266_RS12255, CPHA266_RS02265, CPHA266_RS05700, CPHA266_RS12920, CPHA266_RS12900, CPHA266_RS03535, CPHA266_RS05690, CPHA266_RS13405, CPHA266_RS07830, CPHA266_RS02845